Reactions with no subsystem in Helicobacter pylori Hp P 2
Subsystem of AGORA2 Helicobacter pylori Hp P 2, a genome-scale metabolic model of Helicobacter pylori Hp P 2, version 2.01. It holds 1 reaction.

1. bio1
   0.0030965 10-Formyltetrahydrofolate + 0.0030965 2-Demethylmenaquinone 8 + 0.0030965 5-Methyltetrahydrofolate + 0.0030965 acyl carrier protein + 0.025011 Peptidoglycan polymer (n subunits) + 0.0030965 Adenosylcobalamin + 0.42793 L-alanine + 0.0030965 S-Adenosyl-L-methionine + 0.2467 L-arginine + 0.20083 L-asparagine + 0.20083 L-aspartate + 40.1102 ATP + 0.0030965 calcium(2+) + 0.0030965 Chloride + 0.010648 cardiolipin (tetraoctadecanoyl, n-C18:0) + 0.010648 cardiolipin (14-methyl-hexadecanoyl, anteiso-C17) + 0.010648 cardiolipin (15-methyl-hexadecanoyl, iso-C17) + 0.0030965 CoA + 0.0030965 Co2+ + 0.025011 core oligosaccharide lipid A + 0.084104 CTP + 0.0030965 Cu2+ + 0.076147 L-cysteine + 0.019547 dATP + 0.012497 dCTP + 0.012497 dGTP + DNA replication + 0.02504 dTDP-L-rhamnose + 0.019547 dTTP + 0.0030965 FAD + 0.0030965 Fe2+ + 0.0030965 Fe3+ + 0.21909 L-glutamine + 0.21909 L-glutamate + 0.50987 Glycine + 0.0030965 Reduced glutathione + 0.13541 GTP + 35.5403 H2O + 0.079264 L-histidine + 0.2418 L-isoleucine + 0.0030965 potassium + 0.02504 KDO(2)-lipid IV(A) with laurate + 0.37539 L-leucine + 0.28544 L-lysine + 0.1278 L-methionine + 0.0030965 magnesium + 0.0030965 Mn2+ + 0.0030965 Menaquinone 8 + 0.0030965 NAD+ + 0.0030965 NADP+ + 0.010648 phosphatidylethanolamine (dioctadecanoyl, n-C18:0) + 0.010648 Phosphatidylethanolamine (14-methyl-hexadecanoyl, anteiso-C17) + 0.010648 Phosphatidylethanolamine (15-methyl-hexadecanoyl, iso-C17) + 0.010648 Phosphatidylglycerol (dioctadecanoyl, n-C18:0) + 0.010648 Phosphatidylglycerol (14-methyl-hexadecanoyl, anteiso-C17) + 0.010648 Phosphatidylglycerol (15-methyl-hexadecanoyl, iso-C17) + 0.15452 L-phenylalanine + 0.0030965 Protoheme + 0.18435 L-proline + Protein biosynthesis + 0.0030965 Putrescine + 0.0030965 Pyridoxal 5-phosphate + 0.0030965 Ubiquinone-8 + 0.0030965 Riboflavin + RNA transcription + 0.17946 L-serine + 0.0030965 Siroheme + 0.0030965 sulfate + 0.0030965 Spermidine + 0.0030965 5,6,7,8-Tetrahydrofolate + 0.0030965 Thiamine diphosphate + 0.21107 L-threonine + 0.047202 L-tryptophan + 0.12068 L-tyrosine + 0.025011 Undecaprenyl diphosphate + 0.090832 UTP + 0.35223 L-valine + 0.0030965 Zinc => 0.025011 Peptidoglycan polymer (n-1 subunits) + 40 ADP + 0.0030965 apoprotein + Produced biomass + 0.0030965 Cobinamide + 0.0030965 5,6-Dimethylbenzimidazole + 40 H+ + 39.9969 phosphate + 0.48461 Diphosphate  (cytoplasm)